Path2Models BMID000000140205: Reactions with no subsystem (part 3 of 6)
Organism: Shewanella sediminis (strain HAW-EB3)
793 reactions and 630 genes.

274. MNXR22346_i, EC 3.1.2.-
   H2O + 3-[(3aS,4S,5R,7aS)-5-hydroxy-7a-methyl-1-oxo-octahydro-1H-inden-4-yl]-3-oxopropanoyl-CoA <=> H(+) + 3-[(3aS,4S,5R,7aS)-5-hydroxy-7a-methyl-1-oxo-octahydro-1H-indene-4-carboxylate + acetyl-CoA(4-)  (intracellular)

275. MNXR61995_i, EC 2.3.1.16
   CoA + 3-oxo-fatty acyl-CoA(4-) <=> acetyl-CoA(4-) + a 2,3,4-saturated fatty acyl CoA  (intracellular)
   Genes: MetaCyc_GH7Q_3840_MONOMER or MetaCyc_GH7Q_22_MONOMER or MetaCyc_GH7Q_1675_MONOMER

276. MNXR64197_i, EC 3.1.2.2
   H2O + a 2,3,4-saturated fatty acyl CoA <=> H(+) + CoA + a 2,3,4-saturated fatty acid  (intracellular)
   Genes: MetaCyc_GH7Q_1509_MONOMER

277. MNXR64144_i, EC 1.2.1.-
   H2O + fatty aldehyde + NAD(+) <=> 2 H(+) + NADH(2-) + a 2,3,4-saturated fatty acid  (intracellular)

278. MNXR61858_i, EC 6.2.1.3
   diphosphate(3-) + AMP + a 2,3,4-saturated fatty acyl CoA <=> CoA + ATP + a 2,3,4-saturated fatty acid  (intracellular)
   Genes: MetaCyc_GH7Q_1714_MONOMER or MetaCyc_GH7Q_2621_MONOMER

279. MNXR22890_i, EC 1.1.1.1
   H(+) + NADH(2-) + isobutyraldehyde <=> isobutanol + NAD(+)  (intracellular)
   Genes: MetaCyc_GH7Q_274_MONOMER or MetaCyc_GH7Q_1643_MONOMER or MetaCyc_GH7Q_2438_MONOMER or MetaCyc_GH7Q_2676_MONOMER or MetaCyc_GH7Q_2831_MONOMER or MetaCyc_GH7Q_4158_MONOMER or MetaCyc_GH7Q_4366_MONOMER or MetaCyc_GH7Q_2628_MONOMER

280. MNXR20704_i, EC 1.2.1.3
   H2O + octanal + NAD(+) <=> 2 H(+) + NADH(2-) + octanoate  (intracellular)
   Genes: MetaCyc_GH7Q_272_MONOMER or MetaCyc_GH7Q_1070_MONOMER or MetaCyc_GH7Q_1807_MONOMER

281. MNXR23934_i, EC 1.3.1.9
   H(+) + NADH(2-) + a trans-octadec-2-enoyl-[acp] <=> a stearoyl-[acp] + NAD(+)  (intracellular)

282. MNXR63775_i, EC 3.1.2.14
   H2O + a stearoyl-[acp] <=> H(+) + stearate + holo-[acyl-carrier protein]  (intracellular)

283. MNXR37479_i
   intracellular S0 + holo-[acyl-carrier protein] <=> a perthiol + intracellular S0  (intracellular)

284. MNXR38093_i, EC 2.3.1.191
   H(+) + UDP-2,3-bis(3-hydroxytetradecanoyl)-D-glucosamine(2-) + holo-[acyl-carrier protein] <=> UDP-3-O-[(3R)-3-hydroxytetradecanoyl]-D-glucosamine(1-) + an (3R)-3-hydroxymyristoyl-[acp]  (intracellular)
   Genes: MetaCyc_GH7Q_3269_MONOMER

285. MNXR23879_i, EC 4.2.1.59
   H2O + a trans tetradec-2-enoyl-[acp] <=> an (3R)-3-hydroxymyristoyl-[acp]  (intracellular)
   Genes: MetaCyc_GH7Q_3268_MONOMER

286. MNXR62414_i, EC 1.2.1.3
   2 H(+) + NADH(2-) + (2-trans-6-trans)-farnesoate <=> (2E,6E)-farnesal + H2O + NAD(+)  (intracellular)

287. MNXR22689_i, EC 1.1.1.1
   H(+) + NADH(2-) + 3-indoleglycolaldehyde <=> NAD(+) + indole-3-glycol  (intracellular)
   Genes: MetaCyc_GH7Q_274_MONOMER or MetaCyc_GH7Q_1643_MONOMER or MetaCyc_GH7Q_2438_MONOMER or MetaCyc_GH7Q_2676_MONOMER or MetaCyc_GH7Q_2831_MONOMER or MetaCyc_GH7Q_4158_MONOMER or MetaCyc_GH7Q_4366_MONOMER or MetaCyc_GH7Q_2628_MONOMER

288. 3-Methylbutanol:NAD(P) oxidoreductase, EC 1.1.1.1, 1.1.1.265
   H(+) + NADH(2-) + 3-methylbutanal <=> isoamylol + NAD(+)  (intracellular)
   Genes: MetaCyc_GH7Q_274_MONOMER or MetaCyc_GH7Q_1643_MONOMER or MetaCyc_GH7Q_2438_MONOMER or MetaCyc_GH7Q_2676_MONOMER or MetaCyc_GH7Q_2831_MONOMER or MetaCyc_GH7Q_4158_MONOMER or MetaCyc_GH7Q_4366_MONOMER or MetaCyc_GH7Q_2628_MONOMER

289. MNXR22555_i, EC 1.2.1.3
   H2O + D-glyceraldehyde 3-phosphate + NAD(+) <=> 2 H(+) + NADH(2-) + 3-phospho-D-glycerate  (intracellular)
   Genes: MetaCyc_GH7Q_2629_MONOMER

290. MNXR24001_i, EC 1.2.1.3
   H2O + NAD(+) + 3-dimethylsulfoniopropionaldehyde <=> 2 H(+) + NADH(2-) + S,S-dimethyl-beta-propiothetin  (intracellular)
   Genes: MetaCyc_GH7Q_2629_MONOMER

291. RXN66-478
   phytol + NAD(+) <=> phytenal: C20H38O + NADH(2-) + H(+)  (intracellular)
   Genes: MetaCyc_GH7Q_274_MONOMER or MetaCyc_GH7Q_1643_MONOMER or MetaCyc_GH7Q_2438_MONOMER or MetaCyc_GH7Q_2676_MONOMER or MetaCyc_GH7Q_2831_MONOMER or MetaCyc_GH7Q_4158_MONOMER or MetaCyc_GH7Q_4366_MONOMER

292. Secondary_alcohol:NAD+ oxidoreductase, EC 1.1.1.1, 1.1.1.-
   H(+) + NADH(2-) + ketone <=> a secondary alcohol + NAD(+)  (intracellular)
   Genes: MetaCyc_GH7Q_274_MONOMER or MetaCyc_GH7Q_1643_MONOMER or MetaCyc_GH7Q_2438_MONOMER or MetaCyc_GH7Q_2676_MONOMER or MetaCyc_GH7Q_2831_MONOMER or MetaCyc_GH7Q_4158_MONOMER or MetaCyc_GH7Q_4366_MONOMER or MetaCyc_GH7Q_2628_MONOMER

293. MNXR22914_i, EC 1.1.1.1
   H(+) + NADH(2-) + 3-methylthiopropanal <=> 3-methylthiopropanol + NAD(+)  (intracellular)
   Genes: MetaCyc_GH7Q_274_MONOMER or MetaCyc_GH7Q_1643_MONOMER or MetaCyc_GH7Q_2438_MONOMER or MetaCyc_GH7Q_2676_MONOMER or MetaCyc_GH7Q_2831_MONOMER or MetaCyc_GH7Q_4158_MONOMER or MetaCyc_GH7Q_4366_MONOMER or MetaCyc_GH7Q_2628_MONOMER

294. RXN66-479
   phytenal: C20H38O + NAD(+) + H2O <=> phytenate: C20H37O2 + NADH(2-) + 2 H(+)  (intracellular)

295. MNXR21100_i, EC 1.1.1.1
   H(+) + NADH(2-) + 3-methoxy-4-hydroxyphenylglycolaldehyde <=> 3-methoxy-4-hydroxyphenylglycol + NAD(+)  (intracellular)
   Genes: MetaCyc_GH7Q_274_MONOMER or MetaCyc_GH7Q_1643_MONOMER or MetaCyc_GH7Q_2438_MONOMER or MetaCyc_GH7Q_2676_MONOMER or MetaCyc_GH7Q_2831_MONOMER or MetaCyc_GH7Q_4158_MONOMER or MetaCyc_GH7Q_4366_MONOMER or MetaCyc_GH7Q_2628_MONOMER

296. MNXR37261_i, EC 1.14.13.83
   H2O + NAD(+) + precorrin-3B <=> H(+) + NADH(2-) + precorrin-3A(7-) + dioxygen  (intracellular)

297. MNXR23444_i, EC 1.14.99.40
   H(+) + NADH(2-) + FMNH2 + dioxygen <=> 5,6-dimethylbenzimidazole + D-erythrose 4-phosphate(2-) + unknown + NAD(+)  (intracellular)

298. MNXR24134_i
   selenophosphate + tRNA containing 5-methylaminomethyl-2-thiouridylate <=> tRNA containing 5-methylaminomethyl-2-selenouridine + unknown  (intracellular)
   Genes: MetaCyc_GH7Q_4493_MONOMER

299. RXN-13909
   q-10-formyldihydrofolate: C20H19N7O7 + NADH(2-) + H(+) <=> 10-formyltetrahydrofolate(2-) + NAD(+)  (intracellular)
   Genes: MetaCyc_GH7Q_3919_MONOMER

300. MNXR62026_i, EC 2.1.2.9
   (6S)-5,6,7,8-tetrahydrofolate + N-formylmethionyl-tRNA(fMet) <=> 10-formyltetrahydrofolate(2-) + L-methionyl-tRNA(fMet)  (intracellular)
   Genes: MetaCyc_GH7Q_34_MONOMER

301. RXN-13907
   L-phenylalanine + 10-formyltetrahydrofolate(2-) + dioxygen <=> L-tyrosine zwitterion + 10-formyltetrahydrofolate-4a-carbinolamine: C20H21N7O8  (intracellular)
   Genes: MetaCyc_GH7Q_3049_MONOMER

302. L-phenylalanine,tetrahydrobiopterin:oxygen oxidoreductase(4-hydroxylating), EC 1.14.16.1
   5,6,7,8-tetrahydrobiopterin + dioxygen + L-phenylalanine <=> 4a-hydroxytetrahydrobiopterin + L-tyrosine zwitterion  (intracellular)
   Genes: MetaCyc_GH7Q_3049_MONOMER

303. MNXR37718_i, EC 4.2.1.96
   4a-hydroxytetrahydrobiopterin <=> H2O + 7,8-dihydrobiopterin  (intracellular)
   Genes: MetaCyc_GH7Q_3048_MONOMER

304. MNXR37719_i, EC 1.5.1.-
   5,6,7,8-tetrahydrobiopterin + NAD(+) <=> H(+) + NADH(2-) + 7,8-dihydrobiopterin  (intracellular)

305. MNXR62429_i, EC 1.1.1.35
   H(+) + NADH(2-) + acetoacetyl-CoA <=> (S)-3-hydroxybutanoyl-CoA(4-) + NAD(+)  (intracellular)
   Genes: MetaCyc_GH7Q_1676_MONOMER

306. MNXR23091_i, EC 1.2.1.-
   2 H2O + L-1-piperideine-6-carboxylate + NAD(+) <=> H(+) + NADH(2-) + L-2-aminoadipate  (intracellular)

307. MNXR61625_i
   CoA + 2-oxoglutarate + NAD(+) <=> NADH(2-) + CO(2) + succinyl-CoA  (intracellular)
   Genes: MetaCyc_GH7Q_2911_MONOMER

308. MNXR63343_i, EC 2.3.1.109
   H(+) + N(2)-succinyl-L-ornithinate(1-) + CoA <=> L-ornithinium(1+) + succinyl-CoA  (intracellular)
   Genes: MetaCyc_GH7Q_835_MONOMER

309. MNXR61879_i, EC 2.3.1.109
   H(+) + CoA + N(2)-(3-carboxylatopropionyl)-L-arginine(1-) <=> L-argininium(1+) + succinyl-CoA  (intracellular)
   Genes: MetaCyc_GH7Q_835_MONOMER

310. MNXR63852_i, EC 2.3.1.61
   H(+) + a [2-oxoglutarate dehydrogenase E2 protein] N6-dihydrolipoyl-L-lysine + succinyl-CoA <=> CoA + a [2-oxoglutarate dehydrogenase E2 protein] N6-S-succinyldihydrolipoyl-L-lysine  (intracellular)
   Genes: MetaCyc_GH7Q_454_MONOMER

311. MNXR19607_i, EC 1.2.4.2
   2 H(+) + a [2-oxoglutarate dehydrogenase E2 protein] N6-lipoyl-L-lysine + 2-oxoglutarate <=> a [2-oxoglutarate dehydrogenase E2 protein] N6-S-succinyldihydrolipoyl-L-lysine + CO(2)  (intracellular)
   Genes: MetaCyc_GH7Q_2912_MONOMER

312. MNXR64061_i, EC 6.4.1.3
   H(+) + 2-carboxyl-cerotoyl-CoA <=> hexacosanoyl-CoA + CO(2)  (intracellular)
   Genes: MetaCyc_GH7Q_1500_MONOMER

313. MNXR9219_i, EC 2.1.1.196
   2 H(+) + S-adenosyl-L-methionine + cobalt-precorrin-7 <=> CO(2) + S-adenosyl-L-homocysteine + cobalt-precorrin-8x  (intracellular)
   Genes: MetaCyc_GH7Q_2157_MONOMER

314. MNXR37818_i
   cobalt-precorrin-8x <=> cobyrinate  (intracellular)
   Genes: MetaCyc_GH7Q_2156_MONOMER

315. MNXR63614_i, EC 6.3.5.11
   2 H2O + 2 ATP + 2 L-glutamine zwitterion + cobyrinate <=> 3 H(+) + 2 ADP + 2 L-glutamate + 2 phosphate + cob(II)yrinic acid a,c diamide(4-)  (intracellular)
   Genes: MetaCyc_GH7Q_3160_MONOMER or MetaCyc_GH7Q_3167_MONOMER or MetaCyc_GH7Q_4653_MONOMER

316. MNXR62101_i, EC 1.16.8.1
   3 H(+) + flavin mononucleotide + 2 cob(I)yrinate a,c-diamide <=> FMNH2 + 2 cob(II)yrinic acid a,c diamide(4-)  (intracellular)
   Genes: MetaCyc_GH7Q_2426_MONOMER

317. MNXR37935_i, EC 6.3.2.17
   a 5,10-methylene-tetrahydrofolate + ATP + L-glutamate <=> a 5,10-methylene-tetrahydrofolate + ADP + phosphate  (intracellular)

318. MNXR37108_i, EC 6.3.2.17
   a tetrahydrofolate-glutamate + ATP + L-glutamate <=> a tetrahydrofolate-glutamate + ADP + phosphate  (intracellular)

319. L-Lysine:2-oxoglutarate 6-aminotransferase, EC 2.6.1.36
   2-oxoglutarate + L-lysinium(1+) <=> allysine zwitterion + L-glutamate  (intracellular)
   Genes: MetaCyc_GH7Q_4062_MONOMER

320. L-glutamate:ferredoxin oxidoreductase (deaminating), EC 1.4.7.1
   3 H(+) + NH4(+) + 2 reduced ferredoxin + 2-oxoglutarate <=> 2 oxidized ferredoxin + H2O + L-glutamate  (intracellular)
   Genes: MetaCyc_GH7Q_1092_MONOMER or MetaCyc_GH7Q_1151_MONOMER or MetaCyc_GH7Q_3685_MONOMER or MetaCyc_GH7Q_1152_MONOMER

321. MNXR57132_i, EC 1.2.7.4
   H(+) + CO(2) + reduced ferredoxin <=> oxidized ferredoxin + H2O + carbon monoxide  (intracellular)

322. MNXR61853_i, EC 2.3.1.169
   CoA + a [methyl-Co(III) corrinoid Fe-S protein] + carbon monoxide <=> acetyl-CoA(4-) + a [Co(I) corrinoid Fe-S protein]  (intracellular)
   Genes: MetaCyc_GH7Q_1926_MONOMER or MetaCyc_GH7Q_2256_MONOMER

323. MNXR20546_i, EC 2.1.1.258
   5-methyltetrahydrofolate(2-) + a [Co(I) corrinoid Fe-S protein] <=> (6S)-5,6,7,8-tetrahydrofolate + a [methyl-Co(III) corrinoid Fe-S protein]  (intracellular)

324. R09093
   (6R)-5,10-methylenetetrahydrofolate + H2O <=> formaldehyde + (6S)-5,6,7,8-tetrahydrofolate  (intracellular)

325. methanol:hydrogen-peroxide oxidoreductase, EC 1.11.1.21, 1.11.1.6, 1.11.1.7
   2 H2O + formaldehyde <=> methanol + hydrogen peroxide  (intracellular)
   Genes: Ssed_3251 or Ssed_3940

326. MNXR62209_i, EC 3.1.1.1
   H2O + methyl (-)-jasmonate <=> H(+) + methanol + jasmonate  (intracellular)
   Genes: MetaCyc_GH7Q_179_MONOMER or MetaCyc_GH7Q_2768_MONOMER or MetaCyc_GH7Q_4365_MONOMER

327. MNXR24752_i, EC 3.1.1.1
   H(+) + methanol + salicylate <=> methyl salicylate + H2O  (intracellular)
   Genes: MetaCyc_GH7Q_179_MONOMER or MetaCyc_GH7Q_2768_MONOMER or MetaCyc_GH7Q_4365_MONOMER

328. MNXR21002_i, EC 3.1.1.1
   H(+) + methanol + indole-3-acetate <=> methyl indole-3-acetate + H2O  (intracellular)
   Genes: MetaCyc_GH7Q_179_MONOMER or MetaCyc_GH7Q_2768_MONOMER or MetaCyc_GH7Q_4365_MONOMER

329. MNXR62022_i, EC 3.1.1.61
   methanol + peptidyl-glutamate <=> a protein-L-glutamate--O5-methyl-ester + H2O  (intracellular)
   Genes: MetaCyc_GH7Q_185_MONOMER or MetaCyc_GH7Q_1693_MONOMER or MetaCyc_GH7Q_3162_MONOMER

330. MNXR61903_i, EC 2.1.1.80
   S-adenosyl-L-methionine + peptidyl-glutamate <=> a protein-L-glutamate--O5-methyl-ester + S-adenosyl-L-homocysteine  (intracellular)
   Genes: MetaCyc_GH7Q_186_MONOMER or MetaCyc_GH7Q_1694_MONOMER or MetaCyc_GH7Q_3205_MONOMER

331. MNXR57392_i, EC 2.1.1.178
   H(+) + 5-methylcytosine1407 in 16S rRNA + S-adenosyl-L-homocysteine <=> cytosine1407 in 16S rRNA + S-adenosyl-L-methionine  (intracellular)
   Genes: MetaCyc_GH7Q_2742_MONOMER

332. MNXR37817_i, EC 2.1.1.133
   S-adenosyl-L-homocysteine + cobalt-precorrin-5A <=> S-adenosyl-L-methionine + cobalt-precorrin-4  (intracellular)
   Genes: MetaCyc_GH7Q_2162_MONOMER

333. MNXR37816_i, EC 2.1.1.131
   H(+) + S-adenosyl-L-methionine + cobalt-precorrin-3 <=> S-adenosyl-L-homocysteine + cobalt-precorrin-4  (intracellular)
   Genes: MetaCyc_GH7Q_1454_MONOMER or MetaCyc_GH7Q_2161_MONOMER or MetaCyc_GH7Q_3702_MONOMER or MetaCyc_GH7Q_4390_MONOMER

334. S-adenosyl-L-methionine:tRNA 5-methylaminomethyl-2-thiouridine methyltransferase, EC 2.1.1.61
   H(+) + S-adenosyl-L-homocysteine + tRNA containing 5-methylaminomethyl-2-thiouridylate <=> S-adenosyl-L-methionine + a tRNA containing 5-aminomethyl-2-thiouridine  (intracellular)
   Genes: MetaCyc_GH7Q_1944_MONOMER

335. MNXR36765_i, EC 2.1.1.131
   2 H(+) + precorrin-4(8-) + S-adenosyl-L-homocysteine <=> S-adenosyl-L-methionine + precorrin-3B  (intracellular)
   Genes: MetaCyc_GH7Q_2161_MONOMER or MetaCyc_GH7Q_2162_MONOMER

336. R02961, EC 2.1.1.72
   H(+) + DNA-6-Methyl-Amino-Purines + S-adenosyl-L-homocysteine <=> DNA-Adenines + S-adenosyl-L-methionine  (intracellular)
   Genes: MetaCyc_GH7Q_4563_MONOMER or MetaCyc_GH7Q_1684_MONOMER or MetaCyc_GH7Q_4402_MONOMER

337. S-adenosyl-L-methionine:fluoride adenosyltransferase, EC 2.5.1.63
   5'-deoxy-5'-fluoroadenosine + L-methionine zwitterion <=> S-adenosyl-L-methionine + fluoride  (intracellular)

338. MNXR57399_i, EC 2.1.1.189
   H(+) + 5-methyluracil747 in 23S rRNA + S-adenosyl-L-homocysteine <=> uracil747 in 23S rRNA + S-adenosyl-L-methionine  (intracellular)
   Genes: MetaCyc_GH7Q_1316_MONOMER

339. MNXR24116_i
   H(+) + S-adenosyl-L-homocysteine + a [protein]-N5-methyl-L-glutamine <=> S-adenosyl-L-methionine + a [protein]-L-glutamine  (intracellular)
   Genes: MetaCyc_GH7Q_3578_MONOMER

340. MNXR56999_i, EC 2.1.1.34
   H(+) + a 2'-O-methylguanosine18 in tRNA + S-adenosyl-L-homocysteine <=> S-adenosyl-L-methionine + a guanosine18 in tRNA  (intracellular)
   Genes: MetaCyc_GH7Q_341_MONOMER

341. MNXR57541_i, EC 2.1.1.221
   H(+) + S-adenosyl-L-homocysteine + N1-methylguanine9 in tRNA <=> guanine9 in tRNA + S-adenosyl-L-methionine  (intracellular)
   Genes: MetaCyc_GH7Q_1187_MONOMER

342. MNXR57540_i, EC 2.1.1.228
   H(+) + S-adenosyl-L-homocysteine + N1-methylguanine37 in tRNA <=> guanine37 in tRNA + S-adenosyl-L-methionine  (intracellular)
   Genes: MetaCyc_GH7Q_1187_MONOMER

343. MNXR57397_i, EC 2.1.1.187
   H(+) + N1-methylguanine745 in 23S rRNA + S-adenosyl-L-homocysteine <=> guanine745 in 23S rRNA + S-adenosyl-L-methionine  (intracellular)
   Genes: MetaCyc_GH7Q_1107_MONOMER

344. MNXR32316_i, EC 2.1.1.152
   H(+) + S-adenosyl-L-homocysteine + acetate + precorrin-6A <=> precorrin-5(8-) + S-adenosyl-L-methionine + H2O  (intracellular)

345. MNXR4115_i, EC 2.1.1.130
   H(+) + precorrin-3A(7-) + S-adenosyl-L-homocysteine <=> S-adenosyl-L-methionine + precorrin-2(7-)  (intracellular)

346. MNXR63613_i, EC 4.99.1.3
   4 H(+) + cobalt-precorrin-2 <=> precorrin-2(7-) + Co(2+)  (intracellular)

347. MNXR6043_i, EC 2.1.1.107
   S-adenosyl-L-homocysteine + precorrin-2(7-) <=> S-adenosyl-L-methionine + precorrin-1(8-)  (intracellular)
   Genes: MetaCyc_GH7Q_2525_MONOMER

348. S-adenosyl-L-methionine:uroporphyrinogen-III C-methyltransferase, EC 2.1.1.107
   H(+) + S-adenosyl-L-homocysteine + precorrin-1(8-) <=> S-adenosyl-L-methionine + uroporphyrinogen III(8-)  (intracellular)

349. MNXR17541_i, EC 2.1.1.-
   H(+) + S-adenosyl-L-homocysteine + cobalt-precorrin-7 <=> S-adenosyl-L-methionine + cobalt-precorrin-6B  (intracellular)
   Genes: MetaCyc_GH7Q_2157_MONOMER

350. MNXR1262_i
   H(+) + cobalt-precorrin-6A + NADPH <=> cobalt-precorrin-6B + NADP(+)  (intracellular)

351. MNXR24381_i, EC 1.3.1.-
   a (1'-hydroxy-3',5'-dioxo-2'-(3''-oxobutanoyl)cyclohexyl)-3,5-dioxohexanethioate-[PKS-acp] + NADPH <=> a (1',5'-dihydroxy-3'-oxo-2'-(3''-oxobutanoyl)cyclohexyl)-3,5-dioxohexanethioate-[PKS-acp] + NADP(+)  (intracellular)
   Genes: MetaCyc_GH7Q_880_MONOMER or MetaCyc_GH7Q_2682_MONOMER

352. MNXR22342_i, EC 1.1.1.145
   H(+) + NADPH + 3-[(3aS,4S,7aS)-7a-methyl-1,5-dioxo-octahydro-1H-inden-4-yl]propanoyl-CoA <=> 5-hydroxy-3-[(3aS,4S,5R,7aS)-7a-methyl-1,5-dioxo-octahydro-1H-inden-4-yl]propanoyl-CoA + NADP(+)  (intracellular)

353. MNXR62680_i, EC 1.3.99.-
   AH2 + (2E)-3-[(3aS,4S,5R,7aS)-5-hydroxy-7a-methyl-1-oxo-octahydro-1H-inden-4-yl]prop-2-enoyl-CoA <=> 5-hydroxy-3-[(3aS,4S,5R,7aS)-7a-methyl-1,5-dioxo-octahydro-1H-inden-4-yl]propanoyl-CoA + an oxidized electron acceptor  (intracellular)

354. AMP,sulfite:acceptor oxidoreductase (adenosine-5'-phosphosulfate-forming), EC 1.8.99.2
   2 H(+) + AMP + HSO(3)(-) + an oxidized electron acceptor <=> AH2 + adenosine 5'-phosphosulfate  (intracellular)
   Genes: MetaCyc_GH7Q_3939_MONOMER

355. hydrogen:(acceptor) oxidoreductase, EC 1.12.1.2, 1.12.2.1, 1.12.99.6
   AH2 <=> an oxidized electron acceptor + H2  (intracellular)
   Genes: MetaCyc_GH7Q_1969_MONOMER

356. ammonia:acceptor oxidoreductase, EC 1.7.99.1
   AH2 + hydroxylamine <=> NH4(+) + H2O + an oxidized electron acceptor  (intracellular)
   Genes: MetaCyc_GH7Q_1191_MONOMER

357. MNXR63425_i, EC 1.5.1.-
   4 H(+) + 2 4-hydroxy-1-pyrroline-2-carboxylate + AH2 <=> 2 cis-4-hydroxy-D-proline zwitterion + an oxidized electron acceptor  (intracellular)

358. MNXR62777_i, EC 1.3.99.-
   H(+) + AH2 + N-methylmyosmine <=> (S)-nicotine + an oxidized electron acceptor  (intracellular)

359. MNXR62780_i
   H2O + an oxidized electron acceptor + 4-oxo-4-(pyridin-3-yl)butanoate <=> AH2 + 4-(6-hydroxypyridin-3-yl)-4-oxobutanoate  (intracellular)

360. NADPH:acceptor oxidoreductase, EC 1.6.99.1, 1.6.99.6
   H(+) + NADPH + an oxidized electron acceptor <=> AH2 + NADP(+)  (intracellular)
   Genes: MetaCyc_GH7Q_1118_MONOMER

361. MNXR61909_i, EC 1.3.99.-
   crotonobetainyl-CoA + AH2 <=> gamma-butyrobetainyl-CoA + an oxidized electron acceptor  (intracellular)
   Genes: MetaCyc_GH7Q_3346_MONOMER

362. MNXR63868_i, EC 2.8.3.-
   4-(trimethylammonio)butanoate + L-carnitinyl-CoA <=> (R)-carnitine + gamma-butyrobetainyl-CoA  (intracellular)
   Genes: MetaCyc_GH7Q_3345_MONOMER

363. MNXR62007_i, EC 6.2.1.-
   diphosphate(3-) + AMP + L-carnitinyl-CoA <=> CoA + (R)-carnitine + ATP  (intracellular)
   Genes: MetaCyc_GH7Q_3344_MONOMER

364. ammonia monooxygenase, EC 1.14.99.39
   H2O + hydroxylamine + an oxidized electron acceptor <=> NH4(+) + AH2 + dioxygen  (intracellular)

365. MNXR62055_i, EC 1.14.-.-
   H2O + 3-demethylubiquinol-8 + an oxidized electron acceptor <=> 5-methoxy-2-methyl-3-octaprenylhydroquinone + AH2 + dioxygen  (intracellular)
   Genes: MetaCyc_GH7Q_3597_MONOMER

366. MNXR36762_i, EC 2.1.1.201
   H(+) + 5-methoxy-2-methyl-3-octaprenylhydroquinone + S-adenosyl-L-homocysteine <=> S-adenosyl-L-methionine + 6-methoxy-2-octaprenylhydroquinone  (intracellular)
   Genes: MetaCyc_GH7Q_2436_MONOMER

367. MNXR36761_i, EC 1.14.13.-
   H2O + NADP(+) + 6-methoxy-2-octaprenylhydroquinone <=> H(+) + 2-methoxy-6-(all-trans-octaprenyl)phenol + dioxygen + NADPH  (intracellular)
   Genes: MetaCyc_GH7Q_3810_MONOMER

368. MNXR61914_i, EC 1.9.3.1
   2 H2O + 4 ferricytochrome c <=> 4 a reduced c-type cytochrome + dioxygen  (intracellular)
   Genes: MetaCyc_GH7Q_198_MONOMER or MetaCyc_GH7Q_2293_MONOMER or MetaCyc_GH7Q_2294_MONOMER or MetaCyc_GH7Q_2296_MONOMER or MetaCyc_GH7Q_200_MONOMER or MetaCyc_GH7Q_201_MONOMER

369. MNXR61915_i, EC 1.11.1.5
   2 H2O + 2 ferricytochrome c <=> 2 a reduced c-type cytochrome + hydrogen peroxide  (intracellular)
   Genes: MetaCyc_GH7Q_1133_MONOMER or MetaCyc_GH7Q_2782_MONOMER

370. MNXR62050_i, EC 1.7.2.5
   H2O + 2 ferricytochrome c + dinitrogen oxide <=> 2 H(+) + 2 a reduced c-type cytochrome + 2 nitric oxide  (intracellular)
   Genes: MetaCyc_GH7Q_4187_MONOMER or MetaCyc_GH7Q_4188_MONOMER

371. MNXR61920_i, EC 1.1.2.4
   2 H(+) + 2 a reduced c-type cytochrome + pyruvate <=> 2 ferricytochrome c + (R)-lactate  (intracellular)
   Genes: MetaCyc_GH7Q_1935_MONOMER

372. MNXR63084_i
   a reduced c-type cytochrome + an oxidized cytochrome c554 <=> a reduced cytochrome c554 + ferricytochrome c  (intracellular)

373. MNXR62554_i, EC 1.7.2.4
   H2O + 2 ferricytochrome c + dinitrogen <=> 2 H(+) + 2 a reduced c-type cytochrome + dinitrogen oxide  (intracellular)

374. MNXR62051_i, EC 1.7.2.1
   H2O + nitric oxide + ferricytochrome c <=> 2 H(+) + nitrite + a reduced c-type cytochrome  (intracellular)

375. MNXR63083_i, EC 1.7.2.-
   3 H(+) + a reduced c-type cytochrome + nitric oxide <=> ferricytochrome c + hydroxylamine  (intracellular)

376. MNXR61976_i, EC 1.7.2.-
   H2O + 2 ferricytochrome c + hydroxylamine <=> 5 H(+) + nitrite + 2 a reduced c-type cytochrome  (intracellular)

377. MNXR61471_i, EC 1.7.2.2
   7 H(+) + nitrite + 6 a reduced c-type cytochrome <=> NH4(+) + 2 H2O + 6 ferricytochrome c  (intracellular)
   Genes: MetaCyc_GH7Q_709_MONOMER or MetaCyc_GH7Q_956_MONOMER or MetaCyc_GH7Q_3786_MONOMER or MetaCyc_GH7Q_3878_MONOMER

378. Cystathionine L-homocysteine-lyase (deaminating), EC 4.4.1.8
   H2O + cystathionine <=> homocysteine zwitterion + NH4(+) + pyruvate  (intracellular)
   Genes: Ssed_2496

379. MNXR2930_i, EC 2.1.1.10
   H(+) + 2 L-methionine zwitterion <=> S-methyl-L-methionine zwitterion + homocysteine zwitterion  (intracellular)
   Genes: MetaCyc_GH7Q_3688_MONOMER

380. MNXR62325_i, EC 1.4.5.1
   H2O + an electron-transfer-related quinone + a D-amino acid <=> NH4(+) + a 2-oxocarboxylate + an electron-transfer-related quinol  (intracellular)
   Genes: MetaCyc_GH7Q_3678_MONOMER

381. MNXR49238_i, EC 1.4.5.-
   NH4(+) + pyruvate + an electron-transfer-related quinol <=> D-alanine zwitterion + H2O + an electron-transfer-related quinone  (intracellular)

382. MNXR49244_i, EC 1.1.5.-
   pyruvate + an electron-transfer-related quinol <=> an electron-transfer-related quinone + (R)-lactate  (intracellular)

383. (R)-2-hydroxy-acid:acceptor 2-oxidoreductase, EC 1.1.99.6
   pyruvate + AH2 <=> (R)-lactate + an oxidized electron acceptor  (intracellular)
   Genes: MetaCyc_GH7Q_804_MONOMER or MetaCyc_GH7Q_850_MONOMER or MetaCyc_GH7Q_997_MONOMER or MetaCyc_GH7Q_1696_MONOMER

384. formate:acceptor oxidoreductase, EC 1.1.99.33
   H(+) + formate + an oxidized electron acceptor <=> CO(2) + AH2  (intracellular)
   Genes: MetaCyc_GH7Q_863_MONOMER or MetaCyc_GH7Q_4578_MONOMER

385. NADH:acceptor oxidoreductase, EC 1.6.99.3, 1.6.99.5
   H(+) + NADH(2-) + an oxidized electron acceptor <=> AH2 + NAD(+)  (intracellular)
   Genes: MetaCyc_GH7Q_1439_MONOMER or MetaCyc_GH7Q_1440_MONOMER or MetaCyc_GH7Q_3799_MONOMER or MetaCyc_GH7Q_3800_MONOMER or MetaCyc_GH7Q_3802_MONOMER or MetaCyc_GH7Q_693_MONOMER or MetaCyc_GH7Q_1283_MONOMER or MetaCyc_GH7Q_4373_MONOMER

386. MNXR57578_i, EC 4.1.99.19
   2 H(+) + 2-iminoacetate + 5'-deoxyadenosine + L-methionine zwitterion + 4-methylphenol + an oxidized electron acceptor <=> S-adenosyl-L-methionine + AH2 + L-tyrosine zwitterion  (intracellular)
   Genes: MetaCyc_GH7Q_2082_MONOMER

387. MNXR63289_i
   H(+) + 2-acetyllactate + an oxidized electron acceptor <=> CO(2) + butane-2,3-dione + AH2  (intracellular)

388. MNXR22886_i, EC 4.1.1.72
   H(+) + 3-methyl-2-oxobutanoate <=> CO(2) + isobutyraldehyde  (intracellular)

389. MNXR61463_i, EC 1.2.4.4
   H(+) + 3-methyl-2-oxobutanoate + an [apo BCAA dehydrogenase E2 protein] N6-lipoyl-L-lysine <=> an [apo BCAA dehydrogenase E2 protein] N6-S-[2-methylpropanoyl]dihydrolipoyl-L-lysine + CO(2)  (intracellular)
   Genes: MetaCyc_GH7Q_2418_MONOMER

390. MNXR19382_i, EC 2.3.1.168
   isobutyryl-CoA + an [apo BCAA dehydrogenase E2 protein] N6-dihydrolipoyl-L-lysine <=> an [apo BCAA dehydrogenase E2 protein] N6-S-[2-methylpropanoyl]dihydrolipoyl-L-lysine + CoA  (intracellular)
   Genes: MetaCyc_GH7Q_2416_MONOMER

391. MNXR61836_i, EC 2.3.1.37
   H(+) + glycine + succinyl-CoA <=> CoA + CO(2) + 5-aminolevulinate  (intracellular)
   Genes: MetaCyc_GH7Q_104_MONOMER

392. MNXR62231_i
   2-Hydroxymuconate semialdehyde + CO(2) <=> H(+) + H(+) + 2-hydroxy-5-carboxymuconate-6-semialdehyde  (intracellular)

393. MNXR21085_i
   H(+) + 2-hydroxy-5-carboxymuconate-6-semialdehyde <=> 3,4-dihydroxybenzoate + dioxygen  (intracellular)

394. pesudooxynicotine oxidase, EC 1.4.3.24
   H2O + dioxygen + pseudooxynicotine <=> 4-oxo-4-(pyridin-3-yl)butanal + hydrogen peroxide + methylammonium  (intracellular)

395. 3-succinoylsemialdehyde-pyridine dehydrogenase, EC 1.2.1.83
   2 H(+) + NADPH + 4-oxo-4-(pyridin-3-yl)butanoate <=> 4-oxo-4-(pyridin-3-yl)butanal + H2O + NADP(+)  (intracellular)

396. RXN-14050
   1-pyrroline-3-hydroxy-5-carboxylate + NADP(+) + 2 H2O <=> NADPH + H(+) + 4-hydroxy-L-glutamate: C5H8NO5  (intracellular)
   Genes: MetaCyc_GH7Q_3980_MONOMER

397. MNXR3146_i, EC 1.1.1.86
   H(+) + (S)-2-hydroxy-2-ethyl-3-oxobutanoate + NADPH <=> (2R,3R)-2,3-dihydroxy-3-methylpentanoate + NADP(+)  (intracellular)
   Genes: MetaCyc_GH7Q_4305_MONOMER

398. RXN-14014
   (4S)-4-hydroxy-2,3,4,5-tetrahydro-(2S)-dipicolinate + NADPH + H(+) <=> (S)-2,3,4,5-tetrahydrodipicolinate(2-) + NADP(+) + H2O  (intracellular)
   Genes: MetaCyc_GH7Q_3525_MONOMER

399. protein-dithiol:NADP+ oxidoreductase, EC 1.8.1.8
   H(+) + [protein]-disulfide + NADPH <=> [protein]-dithiol + NADP(+)  (intracellular)
   Genes: MetaCyc_GH7Q_4150_MONOMER

400. NADPH:quinone oxidoreductase, EC 1.6.5.10, 1.6.5.2
   H(+) + a quinone + NADPH <=> a quinol + NADP(+)  (intracellular)
   Genes: MetaCyc_GH7Q_1118_MONOMER

401. MNXR37177_i, EC 1.1.5.4
   a quinone + (S)-malate <=> a quinol + oxaloacetate  (intracellular)
   Genes: MetaCyc_GH7Q_977_MONOMER

402. MNXR61478_i, EC 2.3.3.5
   H2O + oxaloacetate + propanoyl-CoA <=> H(+) + CoA + (2S,3S)-2-methylcitrate(3-)  (intracellular)
   Genes: MetaCyc_GH7Q_2187_MONOMER

403. MNXR62581_i, EC 1.6.5.2
   H(+) + plastoquinone-9 + NADPH <=> plastoquinol-9 + NADP(+)  (intracellular)

404. reduced-riboflavin:NADP+ oxidoreductase, EC 1.5.1.30, 1.5.1.41
   2 H(+) + riboflavin + NADPH <=> H(+) + reduced riboflavin + NADP(+)  (intracellular)
   Genes: MetaCyc_GH7Q_526_MONOMER or MetaCyc_GH7Q_1019_MONOMER

405. MNXR32099_i, EC 1.3.1.54
   H(+) + NADPH + precorrin-6A <=> NADP(+) + precorrin-6B  (intracellular)

406. 5,6,7,8-tetrahydropteridine:NADP+ oxidoreductase, EC 1.5.1.34
   H(+) + 6,7-dihydropteridine + NADPH <=> 5,6,7,8-tetrahydropteridine + NADP(+)  (intracellular)
   Genes: MetaCyc_GH7Q_3919_MONOMER